Unassigned in Mycobacterium abscessus 5S 1212
Subsystem of AGORA2 Mycobacterium abscessus 5S 1212, a genome-scale metabolic model of Mycobacterium abscessus 5S 1212, version 2.01. It holds 5 reactions and 3 genes.
Reactions are grouped by the subsystem they have in other AGORA2 strains.

1. Propanoate:CoA ligase (AMP-forming) irreversible
   ATP + proton + Propionate -> Propinol adenylate + Diphosphate  (cytoplasm)
   Genes: HJ86_RS00660

2. Propinol Adenylate:Coa Ligase (AMP-Forming) Ec:6.2.1.17 Ec:6.2.1.1
   Propinol adenylate + Coenzyme A <-> AMP + proton + Propanoyl-CoA  (cytoplasm)
   Genes: HJ86_RS00660
   MetaNetX MNXR5630

3. ATP:(R)-Glycerate 3-Phosphotransferase Ec:2.7.1.31
   ATP + D-glycerate -> 3-Phospho-D-glycerate + ADP + proton  (cytoplasm)
   Genes: HJ86_RS19135
   MetaNetX MNXR2756

4. Isocitrate:NADP+ Oxidoreductase (Decarboxylating) Ec:1.1.1.42
   Isocitrate + Nicotinamide adenine dinucleotide phosphate <-> oxalatosuccinate(3-) + proton + Nicotinamide adenine dinucleotide phosphate - reduced  (cytoplasm)
   Genes: HJ86_RS12320
   KEGG R01899; MetaNetX MNXR105340

5. Oxalosuccinate:NADP+ Oxidoreductase (Decarboxylating) Ec:1.1.1.42
   oxalatosuccinate(3-) + proton -> 2-Oxoglutarate + Carbon dioxide  (cytoplasm)
   Genes: HJ86_RS12320
   KEGG R00268; MetaNetX MNXR105305